Sulfur metabolism in Massiliomicrobiota timonensis (metagenomic species pangenome msp_0877)
Subsystem of Gut microbiome atlas model msp_0877, a genome-scale metabolic model of Massiliomicrobiota timonensis (metagenomic species pangenome msp_0877). It holds 3 reactions.
The model file names no subsystems; reactions are grouped by the subsystem or pathway that their identifiers have in BiGG, VMH, KEGG or MetaCyc, so a group may be only a fragment of its pathway.

1. 3'-Phospho-5'-adenylyl sulfate 3'(2')-phosphohydrolase, EC 3.1.3.7
   H2O + 3-phosphoadenylylsulfate → Phosphate + H+ + APS  (cytosol)

2. Sulfite:oxygen oxidoreductase, EC 1.8.3.1
   H2O + O2 + Sulfite → H2O2 + Sulfate + H+  (cytosol)

3. hydrogen-sulfide:NADP+ oxidoreductase, EC 1.8.1.2, 1.8.2.2
   3 NADPH + 4 H+ + Sulfite → 3 H2O + 3 NADP + H2S  (cytosol)